L_lactis_310 (DriesClose/Validation-PaRMMoSaHN): aerobic respiration III (alternative oxidase pathway)
Organism: an organism or community that the file does not name
19 reactions and 8 genes.

1. quinone reductase (rxn05747_c0), EC 7.1.1.2, 1.6.5.3
   H+ + NADH + Menaquinone 7 → NAD + mql7  (cytosol)
   Genes: MAHDIM_00650 or MAHDIM_02340

2. NADH:ubiquinone oxidoreductase (rxn06108_c0), EC 7.1.1.2, 1.6.5.3
   H+ + NADH + Q → NAD + QH2  (cytosol)
   Genes: MAHDIM_02340 or MAHDIM_04855 or MAHDIM_04860

3. NADH dehydrogenase (ubiquinone-8 & 3 protons) (periplasm) (rxn08972_c0), EC 7.1.1.2, 1.6.5.3
   5 H+ [cytosol] + NADH [cytosol] + Ubiquinone-8 [cytosol] ⇌ NAD [cytosol] + 4 H+ [extracellular space] + Ubiquinol-8 [cytosol]
   Genes: MAHDIM_02340

4. dihydronicotinamide adenine dinucleotide-coenzyme Q reductase (rxn08975_c0), EC 7.1.1.2, 1.6.5.3
   H+ + NADH + Ubiquinone-8 → NAD + Ubiquinol-8  (cytosol)
   Genes: MAHDIM_02340

5. Complex I dehydrogenase (rxn09523_c0), EC 7.1.1.2, 1.6.5.3
   H+ + NADH + Ubiquinone-6 → NAD + Ubiquinol-6  (cytosol)
   Genes: MAHDIM_02340

6. NADH dehydrogenase (menaquinone-7 & 4 protons) (rxn13727_c0), EC 7.1.1.2, 1.6.5.3
   5 H+ [cytosol] + NADH [cytosol] + Menaquinone 7 [cytosol] → NAD [cytosol] + 4 H+ [extracellular space] + mql7 [cytosol]
   Genes: MAHDIM_02340

7. NADH dehydrogenase (methylmenaquinone-7 & 4 protons) (rxn13729_c0), EC 7.1.1.2, 1.6.5.3
   5 H+ [cytosol] + NADH [cytosol] + methylmenaquinone 7 [cytosol] ⇌ NAD [cytosol] + 4 H+ [extracellular space] + methymenaquinol 7 [cytosol]
   Genes: MAHDIM_02340

8. fumarate reductase (rxn08527_c0), EC 1.3.5.1
   Fumarate + Menaquinol 8 → Succinate + Menaquinone 8  (cytosol)
   Genes: (MAHDIM_02485 or MAHDIM_07070 or MAHDIM_07075) and MAHDIM_06420

9. fumarate reductase complex (i.e. FRD, involved in anaerobic respiration, repressed in aerobic respiration) (rxn09272_c0), EC 1.3.5.1
   Succinate + Ubiquinone-8 → Fumarate + Ubiquinol-8  (cytosol)

10. fumarate reductase (rxn08528_c0), EC 1.3.5.1
   Fumarate + 2-Demethylmenaquinol 8 → Succinate + 2-Demethylmenaquinone 8  (cytosol)
   Genes: (MAHDIM_02485 or MAHDIM_07070 or MAHDIM_07075) and MAHDIM_06420

11. Succinic dehydrogenase (rxn09417_c0), EC 1.3.5.1
   Succinate + Ubiquinone-6 → Fumarate + Ubiquinol-6  (cytosol)

12. succinate dehydrogenase (menaquinol 7:0 proton) (rxn13706_c0), EC 1.3.5.1
   Fumarate [cytosol] + mql7 [extracellular space] ⇌ Succinate [cytosol] + Menaquinone 7 [extracellular space]
   Genes: (MAHDIM_02485 or MAHDIM_07070 or MAHDIM_07075) and MAHDIM_06420

13. succinate dehydrogenase (methylmenaquinol 7: 0proton) (rxn13707_c0), EC 1.3.5.1
   Fumarate [cytosol] + methymenaquinol 7 [extracellular space] → Succinate [cytosol] + methylmenaquinone 7 [extracellular space]
   Genes: (MAHDIM_02485 or MAHDIM_07070 or MAHDIM_07075) and MAHDIM_06420

14. quinone reductase (rxn08976_c0), EC 7.1.1.2, 1.6.5.3
   H+ + NADH + 2-Demethylmenaquinone 8 → NAD + 2-Demethylmenaquinol 8  (cytosol)
   Genes: MAHDIM_00650 or MAHDIM_02340

15. NADH dehydrogenase (demethylmenaquinone-8 & 3 protons) (periplasm) (rxn08974_c0), EC 7.1.1.2, 1.6.5.3
   NAD [cytosol] + 3 H+ [extracellular space] + 2-Demethylmenaquinol 8 [cytosol] → 4 H+ [cytosol] + NADH [cytosol] + 2-Demethylmenaquinone 8 [cytosol]
   Genes: MAHDIM_02340

16. NADH dehydrogenase (demethylmenaquinone-8 & 2.8 protons) (rxn10124_c0), EC 7.1.1.2, 1.6.5.3
   3.8 H+ [cytosol] + NADH [cytosol] + 2-Demethylmenaquinone 8 [cytosol] → NAD [cytosol] + 2.8 H+ [extracellular space] + 2-Demethylmenaquinol 8 [cytosol]
   Genes: MAHDIM_02340

17. NADH dehydrogenase (menaquinone-8 & 0 protons) (rxn08971_c0), EC 7.1.1.2, 1.6.5.3
   H+ + NADH + Menaquinone 8 → NAD + Menaquinol 8  (cytosol)
   Genes: MAHDIM_02340

18. NADH dehydrogenase (menaquinone-8 & 3 protons) (periplasm) (rxn08973_c0), EC 7.1.1.2, 1.6.5.3
   NAD [cytosol] + 3 H+ [extracellular space] + Menaquinol 8 [cytosol] → 4 H+ [cytosol] + NADH [cytosol] + Menaquinone 8 [cytosol]
   Genes: MAHDIM_02340

19. NADH dehydrogenase (menaquinone-8 & 2 protons) (rxn10123_c0), EC 7.1.1.2, 1.6.5.3
   3 H+ [cytosol] + NADH [cytosol] + Menaquinone 8 [cytosol] → NAD [cytosol] + 2 H+ [extracellular space] + Menaquinol 8 [cytosol]
   Genes: MAHDIM_02340

Genes: MAHDIM_00650, MAHDIM_02340, MAHDIM_04855, MAHDIM_04860, MAHDIM_02485, MAHDIM_07070, MAHDIM_07075, MAHDIM_06420